Organism: Escherichia coli
Category: Metabolic

Summary:
Phospholipids are membrane components in E. coli. The major phospholipids of E. coli are phosphatidylethanolamine, phosphatidylglycerol and cardiolipin. All phospholipids contain sn-glycerol-3-phosphate esterified with fatty acids at the sn-1 and sn-2 positions. The reaction starts from a glycerone phosphate (dihydroxyacetone phosphate) produced in glycolysis. The glycerone phosphate is transformed to a sn-glycerol 3-phosphate (glycerol 3 phosphate) by NADPH driven glycerol-3-phosphate dehydrogenase. Sn-glycerol 3-phosphate is transformed to a 1-acyl-sn-glycerol 3-phosphate(1-oleyl-2-lyso-phosphatidate , 1-palmitoylglycerol 3-phosphate , 1-stearoyl-sn-glycerol 3-phosphate). This can be achieve by a sn-glycerol-3-phosphate 1-0-acyltransferase that interacts either with a long-chain acyl-CoA or with an acyl-[acp]. The 1-acyl-sn-glycerol 3-phosphate is transformed into a 1,2-diacyl-sn-glycerol 3-phosphate through a 1-acylglycerol-3-phosphate O-acyltransferase. This compound is then converted into a CPD-diacylglycerol through a CTP (phosphatidate cytididyltransferase. CPD-diacylglycerol can be transformed either to a L-1-phosphatidylserine or a L-1-phosphatidylglycerol-phosphate through a phosphatidylserine synthase or a phosphatidylglycerophosphate synthase respectively. The L-1-phosphatidylserine transforms into L-1-phosphatidylethanolamine through a phosphatidylserine decarboxylase, o the other hand L-1-phosphatidylglycerol-phosphate gets transformed into a L-1-phosphatidyl-glycerol through a phosphatidylglycerophosphatase. These 2 products combines produce a cardiolipin and a ethanolamine. The L-1 phosphatidyl-glycerol can also interact with cardiolipin synthase resulting in a glycerol and a cardiolipin.

Proteins:
Glycerol-3-phosphate dehydrogenase [NAD(P)+] (gpsA, P0A6S7); Glycerol-3-phosphate acyltransferase (plsB, P0A7A7); 1-acyl-sn-glycerol-3-phosphate acyltransferase (plsC, P26647); Phosphatidate cytidylyltransferase (cdsA, P0ABG1); CDP-diacylglycerol--serine O-phosphatidyltransferase (pssA, P23830); Phosphatidylserine decarboxylase proenzyme (psd, P0A8K1); CDP-diacylglycerol--glycerol-3-phosphate 3-phosphatidyltransferase (pgsA, P0ABF8); Phosphatidylglycerophosphatase B (pgpB, P0A924); Phosphatidylglycerophosphatase A (pgpA, P18200); Cardiolipin synthase C (clsC, P75919)

Metabolites:
Carbon dioxide; CDP-DG(20:1(13Z)/20:1(11Z)); Coenzyme A; Cytidine monophosphate; Cytidine triphosphate; DG(20:1(13Z)/20:1(11Z)/0:0); Dihydroxyacetone phosphate; Ethanolamine; Glycerol 3-phosphate; Hydrogen Ion; L-Serine; LysoPA(20:1(13Z)/0:0); NADP; NADPH; PG(20:1(13Z)/20:1(11Z)); PGP(20:1(13Z)/20:1(11Z)); Phosphate; Pyrophosphate; Water

Reactions among these elements:
1. Dihydroxyacetone phosphate + Hydrogen Ion + NADPH => NADP + Glycerol 3-phosphate; catalyst: glycerol-3-phosphate dehydrogenase (aerobic) (gpsA)

References:
PMID 26443744

Pathway: Phospholipid Biosynthesis CL(20:1(13Z)/20:1(11Z)/20:1(13Z)/20:1(11Z)) (PW755317)